One subsystem of 1121360.3 (emmamglass/ProbioticsAndWomensHealth), a genome-scale metabolic model of Corynebacterium freiburgense DSM 45254: 9 reactions and 9 genes.
The model file names no subsystems; reactions are grouped by the subsystem or pathway that their identifiers have in BiGG, VMH, KEGG or MetaCyc, so a group may be only a fragment of its pathway.
The model names genes by KEGG entries, such as pig:EGT29_16070. These are probably homologs, not this organism's own genes.

reaction | equation | compartment | EC | gene rule | PMID
Arylformamidase | N-Formylkynurenine + H2O <=> Formate + L-Kynurenine + H+ | cytosol | 3.5.1.9 | smu:SMU_1172c or pig:EGT29_16070 | -
Aryl-formylamine amidohydrolase | 5-Hydroxy-N-formylkynurenine + H2O <=> 5-Hydroxykynurenine + Formate + H+ | cytosol | 3.5.1.9 | smu:SMU_1172c or pig:EGT29_16070 | -
N-Formylanthranilate amidohydrolase | Formylanthranilate + H2O <=> Anthranilate + Formate + H+ | cytosol | 3.5.1.9 | smu:SMU_1172c or pig:EGT29_16070 | -
2-Oxoadipate Dehydrogenase Complex | 2-Oxoadipate + NAD + CoA <=> Glutaryl-CoA + NADH + CO2 | cytosol | 1.2.4.2, 1.8.1.4, 2.3.1.61 | cgl:NCgl1084 | -
Hydorogen-peroxide:hydrogen-peroxide oxidoreductase | 2 3-Hydroxyanthranilate + 4 O2 => 2 O2- + Cinnavalininate + 2 H2O2 + 2 H+ | cytosol | 1.11.1.21, 1.11.1.6 | caz:CARG_00535 | -
Indole Acetamide Hydrolase | Indole-3-acetamide + H2O => Indoleacetate + NH3 | cytosol | 3.5.1.4 | vei:Veis_0353 or chn:A605_13220 or lagg:B0E33_10030 | -
Indole-3-acetaldehyde:NAD+ oxidoreductase | Indoleacetaldehyde + H2O + NAD <=> NADH + 2 H+ + Indoleacetate | cytosol | 1.2.1.3 | sld:T261_0279 | -
2-Aminomuconate Aminohydrolase | o-Aminomuconate + H2O => 4-Oxalocrotonate + NH3 | cytosol | 3.5.99.5 | sufl:FIL70_14010 | -
5-Hydroxyindoleacetaldehyde:NAD+ oxidoreductase | 5-Hydroxyindoleacetaldehyde + H2O + NAD <=> 5-Hydroxyindoleacetate + NADH + 2 H+ | cytosol | 1.2.1.3 | sld:T261_0279 | -

Genes: smu:SMU_1172c, pig:EGT29_16070, cgl:NCgl1084, caz:CARG_00535, vei:Veis_0353, chn:A605_13220, lagg:B0E33_10030, sufl:FIL70_14010, sld:T261_0279

Subsystem: Tryptophan metabolism